Model Exported from COBRA Toolbox (emilpaulitz/PCM): Lightreactions (part 9 of 45)
Organism: an organism or community that the file does not name
1506 reactions and 120 genes.

497. ATPase (ATPase_h_EXP_8), EC 3.6.3.14
   Adenosine 5-diphosphate [chloroplast] + Orthophosphate [chloroplast] + 4 H+, proton [thylakoidLumen] + 0.00481268 prot_G01572 [chloroplast] + 0.0328775 prot_G01654 [chloroplast] + 0.0186702 prot_G01691 [chloroplast] + 0.0162728 prot_G01722 [chloroplast] + 0.0149979 prot_P56759 [chloroplast] + 0.00568091 prot_P56760 [chloroplast] -> H2O, water [chloroplast] + Adenosine 5-triphosphate [chloroplast] + 3 H+, proton [chloroplast]
   Genes: ATIshikawa_CG10150 and ATIshikawa_CG10270 and ATIshikawa_CG11000 and ATIshikawa_CG11100 and AtCg00130 and AtCg00140

498. ATPase (reversible) (ATPase_h_REV_EXP_8), EC 3.6.3.14
   H2O, water [chloroplast] + Adenosine 5-triphosphate [chloroplast] + 3 H+, proton [chloroplast] + 0.00481268 prot_G01572 [chloroplast] + 0.0328775 prot_G01654 [chloroplast] + 0.0186702 prot_G01691 [chloroplast] + 0.0162728 prot_G01722 [chloroplast] + 0.0149979 prot_P56759 [chloroplast] + 0.00568091 prot_P56760 [chloroplast] -> Adenosine 5-diphosphate [chloroplast] + Orthophosphate [chloroplast] + 4 H+, proton [thylakoidLumen]
   Genes: ATIshikawa_CG10150 and ATIshikawa_CG10270 and ATIshikawa_CG11000 and ATIshikawa_CG11100 and AtCg00130 and AtCg00140

499. ATPase (ATPase_h_EXP_80), EC 3.6.3.14
   Adenosine 5-diphosphate [chloroplast] + Orthophosphate [chloroplast] + 4 H+, proton [thylakoidLumen] + 0.00481268 prot_G01572 [chloroplast] + 0.0162728 prot_G01622 [chloroplast] + 0.0328775 prot_G01654 [chloroplast] + 0.032 prot_G01657 [chloroplast] + 0.0149979 prot_P56759 [chloroplast] + 0.00568091 prot_P56760 [chloroplast] -> H2O, water [chloroplast] + Adenosine 5-triphosphate [chloroplast] + 3 H+, proton [chloroplast]
   Genes: ATIshikawa_CG10150 and ATIshikawa_CG10160 and ATIshikawa_CG10730 and ATIshikawa_CG11100 and AtCg00130 and AtCg00140

500. ATPase (reversible) (ATPase_h_REV_EXP_80), EC 3.6.3.14
   H2O, water [chloroplast] + Adenosine 5-triphosphate [chloroplast] + 3 H+, proton [chloroplast] + 0.00481268 prot_G01572 [chloroplast] + 0.0162728 prot_G01622 [chloroplast] + 0.0328775 prot_G01654 [chloroplast] + 0.032 prot_G01657 [chloroplast] + 0.0149979 prot_P56759 [chloroplast] + 0.00568091 prot_P56760 [chloroplast] -> Adenosine 5-diphosphate [chloroplast] + Orthophosphate [chloroplast] + 4 H+, proton [thylakoidLumen]
   Genes: ATIshikawa_CG10150 and ATIshikawa_CG10160 and ATIshikawa_CG10730 and ATIshikawa_CG11100 and AtCg00130 and AtCg00140

501. ATPase (ATPase_h_EXP_81), EC 3.6.3.14
   Adenosine 5-diphosphate [chloroplast] + Orthophosphate [chloroplast] + 4 H+, proton [thylakoidLumen] + 0.00481268 prot_G01568 [chloroplast] + 0.0162728 prot_G01622 [chloroplast] + 0.0328775 prot_G01654 [chloroplast] + 0.032 prot_G01709 [chloroplast] + 0.0149979 prot_P56759 [chloroplast] + 0.00568091 prot_P56760 [chloroplast] -> H2O, water [chloroplast] + Adenosine 5-triphosphate [chloroplast] + 3 H+, proton [chloroplast]
   Genes: ATIshikawa_CG10150 and ATIshikawa_CG10160 and ATIshikawa_CG10720 and ATIshikawa_CG11110 and AtCg00130 and AtCg00140

502. ATPase (reversible) (ATPase_h_REV_EXP_81), EC 3.6.3.14
   H2O, water [chloroplast] + Adenosine 5-triphosphate [chloroplast] + 3 H+, proton [chloroplast] + 0.00481268 prot_G01568 [chloroplast] + 0.0162728 prot_G01622 [chloroplast] + 0.0328775 prot_G01654 [chloroplast] + 0.032 prot_G01709 [chloroplast] + 0.0149979 prot_P56759 [chloroplast] + 0.00568091 prot_P56760 [chloroplast] -> Adenosine 5-diphosphate [chloroplast] + Orthophosphate [chloroplast] + 4 H+, proton [thylakoidLumen]
   Genes: ATIshikawa_CG10150 and ATIshikawa_CG10160 and ATIshikawa_CG10720 and ATIshikawa_CG11110 and AtCg00130 and AtCg00140

503. ATPase (ATPase_h_EXP_82), EC 3.6.3.14
   Adenosine 5-diphosphate [chloroplast] + Orthophosphate [chloroplast] + 4 H+, proton [thylakoidLumen] + 0.032 prot_G01657 [chloroplast] + 0.00481268 prot_G01660 [chloroplast] + 0.0328775 prot_G01702 [chloroplast] + 0.0162728 prot_G01722 [chloroplast] + 0.0149979 prot_P56759 [chloroplast] + 0.00568091 prot_P56760 [chloroplast] -> H2O, water [chloroplast] + Adenosine 5-triphosphate [chloroplast] + 3 H+, proton [chloroplast]
   Genes: ATIshikawa_CG10260 and ATIshikawa_CG10270 and ATIshikawa_CG10730 and ATIshikawa_CG10870 and AtCg00130 and AtCg00140

504. ATPase (reversible) (ATPase_h_REV_EXP_82), EC 3.6.3.14
   H2O, water [chloroplast] + Adenosine 5-triphosphate [chloroplast] + 3 H+, proton [chloroplast] + 0.032 prot_G01657 [chloroplast] + 0.00481268 prot_G01660 [chloroplast] + 0.0328775 prot_G01702 [chloroplast] + 0.0162728 prot_G01722 [chloroplast] + 0.0149979 prot_P56759 [chloroplast] + 0.00568091 prot_P56760 [chloroplast] -> Adenosine 5-diphosphate [chloroplast] + Orthophosphate [chloroplast] + 4 H+, proton [thylakoidLumen]
   Genes: ATIshikawa_CG10260 and ATIshikawa_CG10270 and ATIshikawa_CG10730 and ATIshikawa_CG10870 and AtCg00130 and AtCg00140

505. ATPase (ATPase_h_EXP_83), EC 3.6.3.14
   Adenosine 5-diphosphate [chloroplast] + Orthophosphate [chloroplast] + 4 H+, proton [thylakoidLumen] + 0.032 prot_G01543 [chloroplast] + 0.00481268 prot_G01568 [chloroplast] + 0.0328775 prot_G01702 [chloroplast] + 0.0162728 prot_G01722 [chloroplast] + 0.0149979 prot_P56759 [chloroplast] + 0.00568091 prot_P56760 [chloroplast] -> H2O, water [chloroplast] + Adenosine 5-triphosphate [chloroplast] + 3 H+, proton [chloroplast]
   Genes: ATIshikawa_CG10260 and ATIshikawa_CG10270 and ATIshikawa_CG10720 and ATIshikawa_CG10880 and AtCg00130 and AtCg00140

506. ATPase (reversible) (ATPase_h_REV_EXP_83), EC 3.6.3.14
   H2O, water [chloroplast] + Adenosine 5-triphosphate [chloroplast] + 3 H+, proton [chloroplast] + 0.032 prot_G01543 [chloroplast] + 0.00481268 prot_G01568 [chloroplast] + 0.0328775 prot_G01702 [chloroplast] + 0.0162728 prot_G01722 [chloroplast] + 0.0149979 prot_P56759 [chloroplast] + 0.00568091 prot_P56760 [chloroplast] -> Adenosine 5-diphosphate [chloroplast] + Orthophosphate [chloroplast] + 4 H+, proton [thylakoidLumen]
   Genes: ATIshikawa_CG10260 and ATIshikawa_CG10270 and ATIshikawa_CG10720 and ATIshikawa_CG10880 and AtCg00130 and AtCg00140

507. ATPase (ATPase_h_EXP_84), EC 3.6.3.14
   Adenosine 5-diphosphate [chloroplast] + Orthophosphate [chloroplast] + 4 H+, proton [thylakoidLumen] + 0.032 prot_G01597 [chloroplast] + 0.00481268 prot_G01617 [chloroplast] + 0.0328775 prot_G01702 [chloroplast] + 0.0162728 prot_G01722 [chloroplast] + 0.0149979 prot_P56759 [chloroplast] + 0.00568091 prot_P56760 [chloroplast] -> H2O, water [chloroplast] + Adenosine 5-triphosphate [chloroplast] + 3 H+, proton [chloroplast]
   Genes: ATIshikawa_CG10260 and ATIshikawa_CG10270 and ATIshikawa_CG10600 and ATIshikawa_CG10990 and AtCg00130 and AtCg00140

508. ATPase (reversible) (ATPase_h_REV_EXP_84), EC 3.6.3.14
   H2O, water [chloroplast] + Adenosine 5-triphosphate [chloroplast] + 3 H+, proton [chloroplast] + 0.032 prot_G01597 [chloroplast] + 0.00481268 prot_G01617 [chloroplast] + 0.0328775 prot_G01702 [chloroplast] + 0.0162728 prot_G01722 [chloroplast] + 0.0149979 prot_P56759 [chloroplast] + 0.00568091 prot_P56760 [chloroplast] -> Adenosine 5-diphosphate [chloroplast] + Orthophosphate [chloroplast] + 4 H+, proton [thylakoidLumen]
   Genes: ATIshikawa_CG10260 and ATIshikawa_CG10270 and ATIshikawa_CG10600 and ATIshikawa_CG10990 and AtCg00130 and AtCg00140

509. ATPase (ATPase_h_EXP_85), EC 3.6.3.14
   Adenosine 5-diphosphate [chloroplast] + Orthophosphate [chloroplast] + 4 H+, proton [thylakoidLumen] + 0.00481268 prot_G01626 [chloroplast] + 0.0186702 prot_G01691 [chloroplast] + 0.0328775 prot_G01702 [chloroplast] + 0.0162728 prot_G01722 [chloroplast] + 0.0149979 prot_P56759 [chloroplast] + 0.00568091 prot_P56760 [chloroplast] -> H2O, water [chloroplast] + Adenosine 5-triphosphate [chloroplast] + 3 H+, proton [chloroplast]
   Genes: ATIshikawa_CG10260 and ATIshikawa_CG10270 and ATIshikawa_CG10590 and ATIshikawa_CG11000 and AtCg00130 and AtCg00140

510. ATPase (reversible) (ATPase_h_REV_EXP_85), EC 3.6.3.14
   H2O, water [chloroplast] + Adenosine 5-triphosphate [chloroplast] + 3 H+, proton [chloroplast] + 0.00481268 prot_G01626 [chloroplast] + 0.0186702 prot_G01691 [chloroplast] + 0.0328775 prot_G01702 [chloroplast] + 0.0162728 prot_G01722 [chloroplast] + 0.0149979 prot_P56759 [chloroplast] + 0.00568091 prot_P56760 [chloroplast] -> Adenosine 5-diphosphate [chloroplast] + Orthophosphate [chloroplast] + 4 H+, proton [thylakoidLumen]
   Genes: ATIshikawa_CG10260 and ATIshikawa_CG10270 and ATIshikawa_CG10590 and ATIshikawa_CG11000 and AtCg00130 and AtCg00140

511. ATPase (ATPase_h_EXP_86), EC 3.6.3.14
   Adenosine 5-diphosphate [chloroplast] + Orthophosphate [chloroplast] + 4 H+, proton [thylakoidLumen] + 0.00481268 prot_G01572 [chloroplast] + 0.032 prot_G01597 [chloroplast] + 0.0162728 prot_G01622 [chloroplast] + 0.0328775 prot_G01702 [chloroplast] + 0.0149979 prot_P56759 [chloroplast] + 0.00568091 prot_P56760 [chloroplast] -> H2O, water [chloroplast] + Adenosine 5-triphosphate [chloroplast] + 3 H+, proton [chloroplast]
   Genes: ATIshikawa_CG10160 and ATIshikawa_CG10260 and ATIshikawa_CG10600 and ATIshikawa_CG11100 and AtCg00130 and AtCg00140

512. ATPase (reversible) (ATPase_h_REV_EXP_86), EC 3.6.3.14
   H2O, water [chloroplast] + Adenosine 5-triphosphate [chloroplast] + 3 H+, proton [chloroplast] + 0.00481268 prot_G01572 [chloroplast] + 0.032 prot_G01597 [chloroplast] + 0.0162728 prot_G01622 [chloroplast] + 0.0328775 prot_G01702 [chloroplast] + 0.0149979 prot_P56759 [chloroplast] + 0.00568091 prot_P56760 [chloroplast] -> Adenosine 5-diphosphate [chloroplast] + Orthophosphate [chloroplast] + 4 H+, proton [thylakoidLumen]
   Genes: ATIshikawa_CG10160 and ATIshikawa_CG10260 and ATIshikawa_CG10600 and ATIshikawa_CG11100 and AtCg00130 and AtCg00140

513. ATPase (ATPase_h_EXP_87), EC 3.6.3.14
   Adenosine 5-diphosphate [chloroplast] + Orthophosphate [chloroplast] + 4 H+, proton [thylakoidLumen] + 0.0162728 prot_G01622 [chloroplast] + 0.00481268 prot_G01626 [chloroplast] + 0.0328775 prot_G01702 [chloroplast] + 0.032 prot_G01709 [chloroplast] + 0.0149979 prot_P56759 [chloroplast] + 0.00568091 prot_P56760 [chloroplast] -> H2O, water [chloroplast] + Adenosine 5-triphosphate [chloroplast] + 3 H+, proton [chloroplast]
   Genes: ATIshikawa_CG10160 and ATIshikawa_CG10260 and ATIshikawa_CG10590 and ATIshikawa_CG11110 and AtCg00130 and AtCg00140

514. ATPase (reversible) (ATPase_h_REV_EXP_87), EC 3.6.3.14
   H2O, water [chloroplast] + Adenosine 5-triphosphate [chloroplast] + 3 H+, proton [chloroplast] + 0.0162728 prot_G01622 [chloroplast] + 0.00481268 prot_G01626 [chloroplast] + 0.0328775 prot_G01702 [chloroplast] + 0.032 prot_G01709 [chloroplast] + 0.0149979 prot_P56759 [chloroplast] + 0.00568091 prot_P56760 [chloroplast] -> Adenosine 5-diphosphate [chloroplast] + Orthophosphate [chloroplast] + 4 H+, proton [thylakoidLumen]
   Genes: ATIshikawa_CG10160 and ATIshikawa_CG10260 and ATIshikawa_CG10590 and ATIshikawa_CG11110 and AtCg00130 and AtCg00140

515. ATPase (ATPase_h_EXP_88), EC 3.6.3.14
   Adenosine 5-diphosphate [chloroplast] + Orthophosphate [chloroplast] + 4 H+, proton [thylakoidLumen] + 0.00481268 prot_G01572 [chloroplast] + 0.032 prot_G01597 [chloroplast] + 0.0328775 prot_G01654 [chloroplast] + 0.0162728 prot_G01722 [chloroplast] + 0.0149979 prot_P56759 [chloroplast] + 0.00568091 prot_P56760 [chloroplast] -> H2O, water [chloroplast] + Adenosine 5-triphosphate [chloroplast] + 3 H+, proton [chloroplast]
   Genes: ATIshikawa_CG10150 and ATIshikawa_CG10270 and ATIshikawa_CG10600 and ATIshikawa_CG11100 and AtCg00130 and AtCg00140

516. ATPase (reversible) (ATPase_h_REV_EXP_88), EC 3.6.3.14
   H2O, water [chloroplast] + Adenosine 5-triphosphate [chloroplast] + 3 H+, proton [chloroplast] + 0.00481268 prot_G01572 [chloroplast] + 0.032 prot_G01597 [chloroplast] + 0.0328775 prot_G01654 [chloroplast] + 0.0162728 prot_G01722 [chloroplast] + 0.0149979 prot_P56759 [chloroplast] + 0.00568091 prot_P56760 [chloroplast] -> Adenosine 5-diphosphate [chloroplast] + Orthophosphate [chloroplast] + 4 H+, proton [thylakoidLumen]
   Genes: ATIshikawa_CG10150 and ATIshikawa_CG10270 and ATIshikawa_CG10600 and ATIshikawa_CG11100 and AtCg00130 and AtCg00140

517. ATPase (ATPase_h_EXP_89), EC 3.6.3.14
   Adenosine 5-diphosphate [chloroplast] + Orthophosphate [chloroplast] + 4 H+, proton [thylakoidLumen] + 0.00481268 prot_G01626 [chloroplast] + 0.0328775 prot_G01654 [chloroplast] + 0.032 prot_G01709 [chloroplast] + 0.0162728 prot_G01722 [chloroplast] + 0.0149979 prot_P56759 [chloroplast] + 0.00568091 prot_P56760 [chloroplast] -> H2O, water [chloroplast] + Adenosine 5-triphosphate [chloroplast] + 3 H+, proton [chloroplast]
   Genes: ATIshikawa_CG10150 and ATIshikawa_CG10270 and ATIshikawa_CG10590 and ATIshikawa_CG11110 and AtCg00130 and AtCg00140

518. ATPase (reversible) (ATPase_h_REV_EXP_89), EC 3.6.3.14
   H2O, water [chloroplast] + Adenosine 5-triphosphate [chloroplast] + 3 H+, proton [chloroplast] + 0.00481268 prot_G01626 [chloroplast] + 0.0328775 prot_G01654 [chloroplast] + 0.032 prot_G01709 [chloroplast] + 0.0162728 prot_G01722 [chloroplast] + 0.0149979 prot_P56759 [chloroplast] + 0.00568091 prot_P56760 [chloroplast] -> Adenosine 5-diphosphate [chloroplast] + Orthophosphate [chloroplast] + 4 H+, proton [thylakoidLumen]
   Genes: ATIshikawa_CG10150 and ATIshikawa_CG10270 and ATIshikawa_CG10590 and ATIshikawa_CG11110 and AtCg00130 and AtCg00140

519. ATPase (ATPase_h_EXP_9), EC 3.6.3.14
   Adenosine 5-diphosphate [chloroplast] + Orthophosphate [chloroplast] + 4 H+, proton [thylakoidLumen] + 0.00481268 prot_G01617 [chloroplast] + 0.0328775 prot_G01654 [chloroplast] + 0.032 prot_G01709 [chloroplast] + 0.0162728 prot_G01722 [chloroplast] + 0.0149979 prot_P56759 [chloroplast] + 0.00568091 prot_P56760 [chloroplast] -> H2O, water [chloroplast] + Adenosine 5-triphosphate [chloroplast] + 3 H+, proton [chloroplast]
   Genes: ATIshikawa_CG10150 and ATIshikawa_CG10270 and ATIshikawa_CG10990 and ATIshikawa_CG11110 and AtCg00130 and AtCg00140

520. ATPase (reversible) (ATPase_h_REV_EXP_9), EC 3.6.3.14
   H2O, water [chloroplast] + Adenosine 5-triphosphate [chloroplast] + 3 H+, proton [chloroplast] + 0.00481268 prot_G01617 [chloroplast] + 0.0328775 prot_G01654 [chloroplast] + 0.032 prot_G01709 [chloroplast] + 0.0162728 prot_G01722 [chloroplast] + 0.0149979 prot_P56759 [chloroplast] + 0.00568091 prot_P56760 [chloroplast] -> Adenosine 5-diphosphate [chloroplast] + Orthophosphate [chloroplast] + 4 H+, proton [thylakoidLumen]
   Genes: ATIshikawa_CG10150 and ATIshikawa_CG10270 and ATIshikawa_CG10990 and ATIshikawa_CG11110 and AtCg00130 and AtCg00140

521. ATPase (ATPase_h_EXP_90), EC 3.6.3.14
   Adenosine 5-diphosphate [chloroplast] + Orthophosphate [chloroplast] + 4 H+, proton [thylakoidLumen] + 0.00481268 prot_G01572 [chloroplast] + 0.0162728 prot_G01580 [chloroplast] + 0.032 prot_G01657 [chloroplast] + 0.0328775 prot_G01702 [chloroplast] + 0.0149979 prot_P56759 [chloroplast] + 0.00568091 prot_P56760 [chloroplast] -> H2O, water [chloroplast] + Adenosine 5-triphosphate [chloroplast] + 3 H+, proton [chloroplast]
   Genes: ATIshikawa_CG10030 and ATIshikawa_CG10260 and ATIshikawa_CG10730 and ATIshikawa_CG11100 and AtCg00130 and AtCg00140

522. ATPase (reversible) (ATPase_h_REV_EXP_90), EC 3.6.3.14
   H2O, water [chloroplast] + Adenosine 5-triphosphate [chloroplast] + 3 H+, proton [chloroplast] + 0.00481268 prot_G01572 [chloroplast] + 0.0162728 prot_G01580 [chloroplast] + 0.032 prot_G01657 [chloroplast] + 0.0328775 prot_G01702 [chloroplast] + 0.0149979 prot_P56759 [chloroplast] + 0.00568091 prot_P56760 [chloroplast] -> Adenosine 5-diphosphate [chloroplast] + Orthophosphate [chloroplast] + 4 H+, proton [thylakoidLumen]
   Genes: ATIshikawa_CG10030 and ATIshikawa_CG10260 and ATIshikawa_CG10730 and ATIshikawa_CG11100 and AtCg00130 and AtCg00140

523. ATPase (ATPase_h_EXP_91), EC 3.6.3.14
   Adenosine 5-diphosphate [chloroplast] + Orthophosphate [chloroplast] + 4 H+, proton [thylakoidLumen] + 0.00481268 prot_G01568 [chloroplast] + 0.0162728 prot_G01580 [chloroplast] + 0.0328775 prot_G01702 [chloroplast] + 0.032 prot_G01709 [chloroplast] + 0.0149979 prot_P56759 [chloroplast] + 0.00568091 prot_P56760 [chloroplast] -> H2O, water [chloroplast] + Adenosine 5-triphosphate [chloroplast] + 3 H+, proton [chloroplast]
   Genes: ATIshikawa_CG10030 and ATIshikawa_CG10260 and ATIshikawa_CG10720 and ATIshikawa_CG11110 and AtCg00130 and AtCg00140

524. ATPase (reversible) (ATPase_h_REV_EXP_91), EC 3.6.3.14
   H2O, water [chloroplast] + Adenosine 5-triphosphate [chloroplast] + 3 H+, proton [chloroplast] + 0.00481268 prot_G01568 [chloroplast] + 0.0162728 prot_G01580 [chloroplast] + 0.0328775 prot_G01702 [chloroplast] + 0.032 prot_G01709 [chloroplast] + 0.0149979 prot_P56759 [chloroplast] + 0.00568091 prot_P56760 [chloroplast] -> Adenosine 5-diphosphate [chloroplast] + Orthophosphate [chloroplast] + 4 H+, proton [thylakoidLumen]
   Genes: ATIshikawa_CG10030 and ATIshikawa_CG10260 and ATIshikawa_CG10720 and ATIshikawa_CG11110 and AtCg00130 and AtCg00140

525. ATPase (ATPase_h_EXP_92), EC 3.6.3.14
   Adenosine 5-diphosphate [chloroplast] + Orthophosphate [chloroplast] + 4 H+, proton [thylakoidLumen] + 0.00481268 prot_G01572 [chloroplast] + 0.0328775 prot_G01641 [chloroplast] + 0.032 prot_G01657 [chloroplast] + 0.0162728 prot_G01722 [chloroplast] + 0.0149979 prot_P56759 [chloroplast] + 0.00568091 prot_P56760 [chloroplast] -> H2O, water [chloroplast] + Adenosine 5-triphosphate [chloroplast] + 3 H+, proton [chloroplast]
   Genes: ATIshikawa_CG10020 and ATIshikawa_CG10270 and ATIshikawa_CG10730 and ATIshikawa_CG11100 and AtCg00130 and AtCg00140

526. ATPase (reversible) (ATPase_h_REV_EXP_92), EC 3.6.3.14
   H2O, water [chloroplast] + Adenosine 5-triphosphate [chloroplast] + 3 H+, proton [chloroplast] + 0.00481268 prot_G01572 [chloroplast] + 0.0328775 prot_G01641 [chloroplast] + 0.032 prot_G01657 [chloroplast] + 0.0162728 prot_G01722 [chloroplast] + 0.0149979 prot_P56759 [chloroplast] + 0.00568091 prot_P56760 [chloroplast] -> Adenosine 5-diphosphate [chloroplast] + Orthophosphate [chloroplast] + 4 H+, proton [thylakoidLumen]
   Genes: ATIshikawa_CG10020 and ATIshikawa_CG10270 and ATIshikawa_CG10730 and ATIshikawa_CG11100 and AtCg00130 and AtCg00140

527. ATPase (ATPase_h_EXP_93), EC 3.6.3.14
   Adenosine 5-diphosphate [chloroplast] + Orthophosphate [chloroplast] + 4 H+, proton [thylakoidLumen] + 0.00481268 prot_G01568 [chloroplast] + 0.0328775 prot_G01641 [chloroplast] + 0.032 prot_G01709 [chloroplast] + 0.0162728 prot_G01722 [chloroplast] + 0.0149979 prot_P56759 [chloroplast] + 0.00568091 prot_P56760 [chloroplast] -> H2O, water [chloroplast] + Adenosine 5-triphosphate [chloroplast] + 3 H+, proton [chloroplast]
   Genes: ATIshikawa_CG10020 and ATIshikawa_CG10270 and ATIshikawa_CG10720 and ATIshikawa_CG11110 and AtCg00130 and AtCg00140

528. ATPase (reversible) (ATPase_h_REV_EXP_93), EC 3.6.3.14
   H2O, water [chloroplast] + Adenosine 5-triphosphate [chloroplast] + 3 H+, proton [chloroplast] + 0.00481268 prot_G01568 [chloroplast] + 0.0328775 prot_G01641 [chloroplast] + 0.032 prot_G01709 [chloroplast] + 0.0162728 prot_G01722 [chloroplast] + 0.0149979 prot_P56759 [chloroplast] + 0.00568091 prot_P56760 [chloroplast] -> Adenosine 5-diphosphate [chloroplast] + Orthophosphate [chloroplast] + 4 H+, proton [thylakoidLumen]
   Genes: ATIshikawa_CG10020 and ATIshikawa_CG10270 and ATIshikawa_CG10720 and ATIshikawa_CG11110 and AtCg00130 and AtCg00140

529. ATPase (ATPase_h_EXP_94), EC 3.6.3.14
   Adenosine 5-diphosphate [chloroplast] + Orthophosphate [chloroplast] + 4 H+, proton [thylakoidLumen] + 0.032 prot_G01543 [chloroplast] + 0.0162728 prot_G01622 [chloroplast] + 0.0328775 prot_G01654 [chloroplast] + 0.00481268 prot_G01660 [chloroplast] + 0.0149979 prot_P56759 [chloroplast] + 0.00568091 prot_P56760 [chloroplast] -> H2O, water [chloroplast] + Adenosine 5-triphosphate [chloroplast] + 3 H+, proton [chloroplast]
   Genes: ATIshikawa_CG10150 and ATIshikawa_CG10160 and ATIshikawa_CG10870 and ATIshikawa_CG10880 and AtCg00130 and AtCg00140

530. ATPase (reversible) (ATPase_h_REV_EXP_94), EC 3.6.3.14
   H2O, water [chloroplast] + Adenosine 5-triphosphate [chloroplast] + 3 H+, proton [chloroplast] + 0.032 prot_G01543 [chloroplast] + 0.0162728 prot_G01622 [chloroplast] + 0.0328775 prot_G01654 [chloroplast] + 0.00481268 prot_G01660 [chloroplast] + 0.0149979 prot_P56759 [chloroplast] + 0.00568091 prot_P56760 [chloroplast] -> Adenosine 5-diphosphate [chloroplast] + Orthophosphate [chloroplast] + 4 H+, proton [thylakoidLumen]
   Genes: ATIshikawa_CG10150 and ATIshikawa_CG10160 and ATIshikawa_CG10870 and ATIshikawa_CG10880 and AtCg00130 and AtCg00140

531. ATPase (ATPase_h_EXP_95), EC 3.6.3.14
   Adenosine 5-diphosphate [chloroplast] + Orthophosphate [chloroplast] + 4 H+, proton [thylakoidLumen] + 0.032 prot_G01543 [chloroplast] + 0.0162728 prot_G01580 [chloroplast] + 0.00481268 prot_G01617 [chloroplast] + 0.0328775 prot_G01654 [chloroplast] + 0.0149979 prot_P56759 [chloroplast] + 0.00568091 prot_P56760 [chloroplast] -> H2O, water [chloroplast] + Adenosine 5-triphosphate [chloroplast] + 3 H+, proton [chloroplast]
   Genes: ATIshikawa_CG10030 and ATIshikawa_CG10150 and ATIshikawa_CG10880 and ATIshikawa_CG10990 and AtCg00130 and AtCg00140

532. ATPase (reversible) (ATPase_h_REV_EXP_95), EC 3.6.3.14
   H2O, water [chloroplast] + Adenosine 5-triphosphate [chloroplast] + 3 H+, proton [chloroplast] + 0.032 prot_G01543 [chloroplast] + 0.0162728 prot_G01580 [chloroplast] + 0.00481268 prot_G01617 [chloroplast] + 0.0328775 prot_G01654 [chloroplast] + 0.0149979 prot_P56759 [chloroplast] + 0.00568091 prot_P56760 [chloroplast] -> Adenosine 5-diphosphate [chloroplast] + Orthophosphate [chloroplast] + 4 H+, proton [thylakoidLumen]
   Genes: ATIshikawa_CG10030 and ATIshikawa_CG10150 and ATIshikawa_CG10880 and ATIshikawa_CG10990 and AtCg00130 and AtCg00140

533. ATPase (ATPase_h_EXP_96), EC 3.6.3.14
   Adenosine 5-diphosphate [chloroplast] + Orthophosphate [chloroplast] + 4 H+, proton [thylakoidLumen] + 0.0162728 prot_G01580 [chloroplast] + 0.0328775 prot_G01654 [chloroplast] + 0.00481268 prot_G01660 [chloroplast] + 0.0186702 prot_G01691 [chloroplast] + 0.0149979 prot_P56759 [chloroplast] + 0.00568091 prot_P56760 [chloroplast] -> H2O, water [chloroplast] + Adenosine 5-triphosphate [chloroplast] + 3 H+, proton [chloroplast]
   Genes: ATIshikawa_CG10030 and ATIshikawa_CG10150 and ATIshikawa_CG10870 and ATIshikawa_CG11000 and AtCg00130 and AtCg00140

534. ATPase (reversible) (ATPase_h_REV_EXP_96), EC 3.6.3.14
   H2O, water [chloroplast] + Adenosine 5-triphosphate [chloroplast] + 3 H+, proton [chloroplast] + 0.0162728 prot_G01580 [chloroplast] + 0.0328775 prot_G01654 [chloroplast] + 0.00481268 prot_G01660 [chloroplast] + 0.0186702 prot_G01691 [chloroplast] + 0.0149979 prot_P56759 [chloroplast] + 0.00568091 prot_P56760 [chloroplast] -> Adenosine 5-diphosphate [chloroplast] + Orthophosphate [chloroplast] + 4 H+, proton [thylakoidLumen]
   Genes: ATIshikawa_CG10030 and ATIshikawa_CG10150 and ATIshikawa_CG10870 and ATIshikawa_CG11000 and AtCg00130 and AtCg00140

535. ATPase (ATPase_h_EXP_97), EC 3.6.3.14
   Adenosine 5-diphosphate [chloroplast] + Orthophosphate [chloroplast] + 4 H+, proton [thylakoidLumen] + 0.032 prot_G01543 [chloroplast] + 0.00481268 prot_G01617 [chloroplast] + 0.0162728 prot_G01622 [chloroplast] + 0.0328775 prot_G01641 [chloroplast] + 0.0149979 prot_P56759 [chloroplast] + 0.00568091 prot_P56760 [chloroplast] -> H2O, water [chloroplast] + Adenosine 5-triphosphate [chloroplast] + 3 H+, proton [chloroplast]
   Genes: ATIshikawa_CG10020 and ATIshikawa_CG10160 and ATIshikawa_CG10880 and ATIshikawa_CG10990 and AtCg00130 and AtCg00140

536. ATPase (reversible) (ATPase_h_REV_EXP_97), EC 3.6.3.14
   H2O, water [chloroplast] + Adenosine 5-triphosphate [chloroplast] + 3 H+, proton [chloroplast] + 0.032 prot_G01543 [chloroplast] + 0.00481268 prot_G01617 [chloroplast] + 0.0162728 prot_G01622 [chloroplast] + 0.0328775 prot_G01641 [chloroplast] + 0.0149979 prot_P56759 [chloroplast] + 0.00568091 prot_P56760 [chloroplast] -> Adenosine 5-diphosphate [chloroplast] + Orthophosphate [chloroplast] + 4 H+, proton [thylakoidLumen]
   Genes: ATIshikawa_CG10020 and ATIshikawa_CG10160 and ATIshikawa_CG10880 and ATIshikawa_CG10990 and AtCg00130 and AtCg00140

537. ATPase (ATPase_h_EXP_98), EC 3.6.3.14
   Adenosine 5-diphosphate [chloroplast] + Orthophosphate [chloroplast] + 4 H+, proton [thylakoidLumen] + 0.0162728 prot_G01622 [chloroplast] + 0.0328775 prot_G01641 [chloroplast] + 0.00481268 prot_G01660 [chloroplast] + 0.0186702 prot_G01691 [chloroplast] + 0.0149979 prot_P56759 [chloroplast] + 0.00568091 prot_P56760 [chloroplast] -> H2O, water [chloroplast] + Adenosine 5-triphosphate [chloroplast] + 3 H+, proton [chloroplast]
   Genes: ATIshikawa_CG10020 and ATIshikawa_CG10160 and ATIshikawa_CG10870 and ATIshikawa_CG11000 and AtCg00130 and AtCg00140

538. ATPase (reversible) (ATPase_h_REV_EXP_98), EC 3.6.3.14
   H2O, water [chloroplast] + Adenosine 5-triphosphate [chloroplast] + 3 H+, proton [chloroplast] + 0.0162728 prot_G01622 [chloroplast] + 0.0328775 prot_G01641 [chloroplast] + 0.00481268 prot_G01660 [chloroplast] + 0.0186702 prot_G01691 [chloroplast] + 0.0149979 prot_P56759 [chloroplast] + 0.00568091 prot_P56760 [chloroplast] -> Adenosine 5-diphosphate [chloroplast] + Orthophosphate [chloroplast] + 4 H+, proton [thylakoidLumen]
   Genes: ATIshikawa_CG10020 and ATIshikawa_CG10160 and ATIshikawa_CG10870 and ATIshikawa_CG11000 and AtCg00130 and AtCg00140

539. ATPase (ATPase_h_EXP_99), EC 3.6.3.14
   Adenosine 5-diphosphate [chloroplast] + Orthophosphate [chloroplast] + 4 H+, proton [thylakoidLumen] + 0.032 prot_G01543 [chloroplast] + 0.0162728 prot_G01580 [chloroplast] + 0.00481268 prot_G01660 [chloroplast] + 0.0328775 prot_G01702 [chloroplast] + 0.0149979 prot_P56759 [chloroplast] + 0.00568091 prot_P56760 [chloroplast] -> H2O, water [chloroplast] + Adenosine 5-triphosphate [chloroplast] + 3 H+, proton [chloroplast]
   Genes: ATIshikawa_CG10030 and ATIshikawa_CG10260 and ATIshikawa_CG10870 and ATIshikawa_CG10880 and AtCg00130 and AtCg00140

540. ATPase (reversible) (ATPase_h_REV_EXP_99), EC 3.6.3.14
   H2O, water [chloroplast] + Adenosine 5-triphosphate [chloroplast] + 3 H+, proton [chloroplast] + 0.032 prot_G01543 [chloroplast] + 0.0162728 prot_G01580 [chloroplast] + 0.00481268 prot_G01660 [chloroplast] + 0.0328775 prot_G01702 [chloroplast] + 0.0149979 prot_P56759 [chloroplast] + 0.00568091 prot_P56760 [chloroplast] -> Adenosine 5-diphosphate [chloroplast] + Orthophosphate [chloroplast] + 4 H+, proton [thylakoidLumen]
   Genes: ATIshikawa_CG10030 and ATIshikawa_CG10260 and ATIshikawa_CG10870 and ATIshikawa_CG10880 and AtCg00130 and AtCg00140

541. ATP phosphohydrolase (NGAM_h), EC 3.6.1.5, 3.6.1.8, 3.6.1.15, 3.6.1.-, 7.1.2.2
   H2O, water + Adenosine 5-triphosphate + 0.331164 prot_G00046 + 0.324491 prot_G01302 -> Adenosine 5-diphosphate + Orthophosphate + H+, proton  (chloroplast)
   Genes: ATIshikawa_1G28570 and ATIshikawa_5G64630

542. ferredoxin---quinone oxidoreductase (H+-translocating); NDH-1L complex; 7.1.1.10 (NDH_h_EXP_1), EC 7.1.1.-
   6 H+, proton [chloroplast] + 2 Reduced ferredoxin [chloroplast] + Plastoquinone-9 [chloroplast] + 7.74289 prot_G01507 [chloroplast] -> 4 H+, proton [thylakoidLumen] + 2 Oxidized ferredoxin [chloroplast] + Plastoquinol-9 [chloroplast]
   Genes: ATIshikawa_5G56730
   Note: 10.7554/eLife.49305

543. photosystem I (PSI_h_EXP_1), EC 1.97.1.12
   Oxidized ferredoxin + Photon + Reduced plastocyanin + 0.0101866 prot_G00054 + 0.0144818 prot_G00197 + 0.00779213 prot_G00226 + 0.00905254 prot_G00259 + 0.0110078 prot_G00452 + 0.00904034 prot_G00745 + 0.00885587 prot_G01035 + 0.01352 prot_G01166 + 0.0137037 prot_G01172 + 0.0110085 prot_G01453 + 0.0496691 prot_G01585 + 0.0498457 prot_G01674 + 0.00296727 prot_P56768 + 0.00359532 prot_P56769 + 0.00648722 prot_P62090 -> Reduced ferredoxin + Oxidized plastocyanin  (chloroplast)
   Genes: ATIshikawa_CG10810 and ATIshikawa_CG10950 and ATIshikawa_1G17260 and ATIshikawa_1G37180 and ATIshikawa_1G38110 and ATIshikawa_1G51060 and ATIshikawa_2G45920 and ATIshikawa_3G25250 and ATIshikawa_4G13100 and ATIshikawa_4G20040 and ATIshikawa_4G36410 and ATIshikawa_5G62350 and AtCg00510 and AtCg00630 and AtCg01060

544. ferredoxin---quinone oxidoreductase (H+-translocating); NDH-1L complex; 7.1.1.10 (NDH_h_EXP_10), EC 7.1.1.-
   6 H+, proton [chloroplast] + 2 Reduced ferredoxin [chloroplast] + Plastoquinone-9 [chloroplast] + 803.255 prot_G00373 [chloroplast] -> 4 H+, proton [thylakoidLumen] + 2 Oxidized ferredoxin [chloroplast] + Plastoquinol-9 [chloroplast]
   Genes: ATIshikawa_1G63320
   Note: 10.7554/eLife.49305

545. photosystem I (PSI_h_EXP_10), EC 1.97.1.12
   Oxidized ferredoxin + Photon + Reduced plastocyanin + 0.0101866 prot_G00054 + 0.0144818 prot_G00197 + 0.00779213 prot_G00226 + 0.00905254 prot_G00259 + 0.0110078 prot_G00452 + 0.00904034 prot_G00745 + 0.00885587 prot_G01035 + 0.01352 prot_G01166 + 0.0137037 prot_G01172 + 0.0110085 prot_G01453 + 0.0425739 prot_G01584 + 0.0498457 prot_G01674 + 0.00296727 prot_P56768 + 0.00359532 prot_P56769 + 0.00648722 prot_P62090 -> Reduced ferredoxin + Oxidized plastocyanin  (chloroplast)
   Genes: ATIshikawa_CG10460 and ATIshikawa_CG10950 and ATIshikawa_1G17260 and ATIshikawa_1G37180 and ATIshikawa_1G38110 and ATIshikawa_1G51060 and ATIshikawa_2G45920 and ATIshikawa_3G25250 and ATIshikawa_4G13100 and ATIshikawa_4G20040 and ATIshikawa_4G36410 and ATIshikawa_5G62350 and AtCg00510 and AtCg00630 and AtCg01060

546. ferredoxin---quinone oxidoreductase (H+-translocating); NDH-1L complex; 7.1.1.10 (NDH_h_EXP_11), EC 7.1.1.-
   6 H+, proton [chloroplast] + 2 Reduced ferredoxin [chloroplast] + Plastoquinone-9 [chloroplast] + 27.0518 prot_G00002 [chloroplast] -> 4 H+, proton [thylakoidLumen] + 2 Oxidized ferredoxin [chloroplast] + Plastoquinol-9 [chloroplast]
   Genes: ATIshikawa_1G27430
   Note: 10.7554/eLife.49305

547. photosystem I (PSI_h_EXP_100), EC 1.97.1.12
   Oxidized ferredoxin + Photon + Reduced plastocyanin + 0.0101866 prot_G00054 + 0.0144818 prot_G00197 + 0.00779213 prot_G00226 + 0.00905254 prot_G00259 + 0.0110078 prot_G00452 + 0.00900086 prot_G00552 + 0.00904034 prot_G00745 + 0.01352 prot_G01166 + 0.0137037 prot_G01172 + 0.0110085 prot_G01453 + 0.0500043 prot_G01560 + 0.0965432 prot_G01565 + 0.00296727 prot_P56768 + 0.00359532 prot_P56769 + 0.00648722 prot_P62090 -> Reduced ferredoxin + Oxidized plastocyanin  (chloroplast)
   Genes: ATIshikawa_CG10320 and ATIshikawa_CG10470 and ATIshikawa_1G17260 and ATIshikawa_1G37180 and ATIshikawa_1G38110 and ATIshikawa_1G51060 and ATIshikawa_2G20310 and ATIshikawa_2G45920 and ATIshikawa_3G25250 and ATIshikawa_4G13100 and ATIshikawa_4G20040 and ATIshikawa_5G62350 and AtCg00510 and AtCg00630 and AtCg01060

548. ferredoxin---quinone oxidoreductase (H+-translocating); NDH-1L complex; 7.1.1.10 (NDH_h_EXP_12), EC 7.1.1.-
   6 H+, proton [chloroplast] + 2 Reduced ferredoxin [chloroplast] + Plastoquinone-9 [chloroplast] + 7.91067 prot_G00073 [chloroplast] -> 4 H+, proton [thylakoidLumen] + 2 Oxidized ferredoxin [chloroplast] + Plastoquinol-9 [chloroplast]
   Genes: ATIshikawa_1G24880
   Note: 10.7554/eLife.49305

549. photosystem I (PSI_h_EXP_101), EC 1.97.1.12
   Oxidized ferredoxin + Photon + Reduced plastocyanin + 0.0101866 prot_G00054 + 0.0144818 prot_G00197 + 0.00779213 prot_G00226 + 0.00905254 prot_G00259 + 0.0110078 prot_G00452 + 0.00900086 prot_G00552 + 0.00904034 prot_G00745 + 0.01352 prot_G01166 + 0.0137037 prot_G01172 + 0.0110085 prot_G01453 + 0.0965432 prot_G01565 + 0.0425739 prot_G01584 + 0.00296727 prot_P56768 + 0.00359532 prot_P56769 + 0.00648722 prot_P62090 -> Reduced ferredoxin + Oxidized plastocyanin  (chloroplast)
   Genes: ATIshikawa_CG10320 and ATIshikawa_CG10460 and ATIshikawa_1G17260 and ATIshikawa_1G37180 and ATIshikawa_1G38110 and ATIshikawa_1G51060 and ATIshikawa_2G20310 and ATIshikawa_2G45920 and ATIshikawa_3G25250 and ATIshikawa_4G13100 and ATIshikawa_4G20040 and ATIshikawa_5G62350 and AtCg00510 and AtCg00630 and AtCg01060

550. ferredoxin---quinone oxidoreductase (H+-translocating); NDH-1L complex; 7.1.1.10 (NDH_h_EXP_13), EC 7.1.1.-
   6 H+, proton [chloroplast] + 2 Reduced ferredoxin [chloroplast] + Plastoquinone-9 [chloroplast] + 1.99597 prot_G00212 [chloroplast] -> 4 H+, proton [thylakoidLumen] + 2 Oxidized ferredoxin [chloroplast] + Plastoquinol-9 [chloroplast]
   Genes: ATIshikawa_1G23030
   Note: 10.7554/eLife.49305

551. photosystem I (PSI_h_EXP_102), EC 1.97.1.12
   Oxidized ferredoxin + Photon + Reduced plastocyanin + 0.0101866 prot_G00054 + 0.0133628 prot_G00063 + 0.0144818 prot_G00197 + 0.00779213 prot_G00226 + 0.00905254 prot_G00259 + 0.0110078 prot_G00452 + 0.00904034 prot_G00745 + 0.00885587 prot_G01035 + 0.0137037 prot_G01172 + 0.0110085 prot_G01453 + 0.0496691 prot_G01585 + 0.0374993 prot_G01682 + 0.00296727 prot_P56768 + 0.00359532 prot_P56769 + 0.00648722 prot_P62090 -> Reduced ferredoxin + Oxidized plastocyanin  (chloroplast)
   Genes: ATIshikawa_CG10810 and ATIshikawa_CG11060 and ATIshikawa_1G12090 and ATIshikawa_1G17260 and ATIshikawa_1G37180 and ATIshikawa_1G38110 and ATIshikawa_1G51060 and ATIshikawa_2G45920 and ATIshikawa_3G25250 and ATIshikawa_4G20040 and ATIshikawa_4G36410 and ATIshikawa_5G62350 and AtCg00510 and AtCg00630 and AtCg01060

552. ferredoxin---quinone oxidoreductase (H+-translocating); NDH-1L complex; 7.1.1.10 (NDH_h_EXP_14), EC 7.1.1.-
   6 H+, proton [chloroplast] + 2 Reduced ferredoxin [chloroplast] + Plastoquinone-9 [chloroplast] + 0.687329 prot_G01683 [chloroplast] -> 4 H+, proton [thylakoidLumen] + 2 Oxidized ferredoxin [chloroplast] + Plastoquinol-9 [chloroplast]
   Genes: ATIshikawa_CG11640
   Note: 10.7554/eLife.49305

553. photosystem I (PSI_h_EXP_103), EC 1.97.1.12
   Oxidized ferredoxin + Photon + Reduced plastocyanin + 0.0101866 prot_G00054 + 0.0133628 prot_G00063 + 0.0144818 prot_G00197 + 0.00779213 prot_G00226 + 0.00905254 prot_G00259 + 0.0110078 prot_G00452 + 0.00904034 prot_G00745 + 0.00885587 prot_G01035 + 0.0137037 prot_G01172 + 0.0110085 prot_G01453 + 0.0496691 prot_G01585 + 0.0498457 prot_G01674 + 0.00296727 prot_P56768 + 0.00359532 prot_P56769 + 0.00648722 prot_P62090 -> Reduced ferredoxin + Oxidized plastocyanin  (chloroplast)
   Genes: ATIshikawa_CG10810 and ATIshikawa_CG10950 and ATIshikawa_1G12090 and ATIshikawa_1G17260 and ATIshikawa_1G37180 and ATIshikawa_1G38110 and ATIshikawa_1G51060 and ATIshikawa_2G45920 and ATIshikawa_3G25250 and ATIshikawa_4G20040 and ATIshikawa_4G36410 and ATIshikawa_5G62350 and AtCg00510 and AtCg00630 and AtCg01060

554. ferredoxin---quinone oxidoreductase (H+-translocating); NDH-1L complex; 7.1.1.10 (NDH_h_EXP_15), EC 7.1.1.-
   6 H+, proton [chloroplast] + 2 Reduced ferredoxin [chloroplast] + Plastoquinone-9 [chloroplast] + 7.34072 prot_G01649 [chloroplast] -> 4 H+, proton [thylakoidLumen] + 2 Oxidized ferredoxin [chloroplast] + Plastoquinol-9 [chloroplast]
   Genes: ATIshikawa_CG11090
   Note: 10.7554/eLife.49305

555. photosystem I (PSI_h_EXP_104), EC 1.97.1.12
   Oxidized ferredoxin + Photon + Reduced plastocyanin + 0.0101866 prot_G00054 + 0.0133628 prot_G00063 + 0.0144818 prot_G00197 + 0.00779213 prot_G00226 + 0.00905254 prot_G00259 + 0.0110078 prot_G00452 + 0.00904034 prot_G00745 + 0.00885587 prot_G01035 + 0.0137037 prot_G01172 + 0.0110085 prot_G01453 + 0.0496691 prot_G01590 + 0.0374993 prot_G01682 + 0.00296727 prot_P56768 + 0.00359532 prot_P56769 + 0.00648722 prot_P62090 -> Reduced ferredoxin + Oxidized plastocyanin  (chloroplast)
   Genes: ATIshikawa_CG10660 and ATIshikawa_CG11060 and ATIshikawa_1G12090 and ATIshikawa_1G17260 and ATIshikawa_1G37180 and ATIshikawa_1G38110 and ATIshikawa_1G51060 and ATIshikawa_2G45920 and ATIshikawa_3G25250 and ATIshikawa_4G20040 and ATIshikawa_4G36410 and ATIshikawa_5G62350 and AtCg00510 and AtCg00630 and AtCg01060

556. ferredoxin---quinone oxidoreductase (H+-translocating); NDH-1L complex; 7.1.1.10 (NDH_h_EXP_16), EC 7.1.1.-
   6 H+, proton [chloroplast] + 2 Reduced ferredoxin [chloroplast] + Plastoquinone-9 [chloroplast] + 2.38242 prot_G01588 [chloroplast] -> 4 H+, proton [thylakoidLumen] + 2 Oxidized ferredoxin [chloroplast] + Plastoquinol-9 [chloroplast]
   Genes: ATIshikawa_CG11080
   Note: 10.7554/eLife.49305

557. photosystem I (PSI_h_EXP_105), EC 1.97.1.12
   Oxidized ferredoxin + Photon + Reduced plastocyanin + 0.0101866 prot_G00054 + 0.0133628 prot_G00063 + 0.0144818 prot_G00197 + 0.00779213 prot_G00226 + 0.00905254 prot_G00259 + 0.0110078 prot_G00452 + 0.00904034 prot_G00745 + 0.00885587 prot_G01035 + 0.0137037 prot_G01172 + 0.0110085 prot_G01453 + 0.0496691 prot_G01585 + 0.0500043 prot_G01637 + 0.00296727 prot_P56768 + 0.00359532 prot_P56769 + 0.00648722 prot_P62090 -> Reduced ferredoxin + Oxidized plastocyanin  (chloroplast)
   Genes: ATIshikawa_CG10810 and ATIshikawa_CG10820 and ATIshikawa_1G12090 and ATIshikawa_1G17260 and ATIshikawa_1G37180 and ATIshikawa_1G38110 and ATIshikawa_1G51060 and ATIshikawa_2G45920 and ATIshikawa_3G25250 and ATIshikawa_4G20040 and ATIshikawa_4G36410 and ATIshikawa_5G62350 and AtCg00510 and AtCg00630 and AtCg01060

558. ferredoxin---quinone oxidoreductase (H+-translocating); NDH-1L complex; 7.1.1.10 (NDH_h_EXP_17), EC 7.1.1.-
   6 H+, proton [chloroplast] + 2 Reduced ferredoxin [chloroplast] + Plastoquinone-9 [chloroplast] + 0.0342423 prot_G01650 [chloroplast] -> 4 H+, proton [thylakoidLumen] + 2 Oxidized ferredoxin [chloroplast] + Plastoquinol-9 [chloroplast]
   Genes: ATIshikawa_CG11070
   Note: 10.7554/eLife.49305